# Triacylglycerol Degradation TG(18:2(9Z,12Z)/18:2(9Z,12Z)/18:0) (SMP0013093, PW013957)

Organism: Arabidopsis thaliana
Category: Metabolic

## Description
In higher plants, the primary seed storage reserve is triacylglycerol rather than carbohydrates. Thus, triacylglycerol degradation is an important pathway from which plants obtain energy for growth. First, triacylglycerol lipase, an enzyme localized to the oil body (storage vacuole) membrane, catalyzes the conversion of a triglyceride into a 1,2-diglyceride. Second, the predicted enzyme diglyceride lipase (coloured orange in the image) is theorized to catalyze the conversion of a 1,2-diglyceride iinto a 2-acylglycerol. Third, a 2-acylglycerol is spontaneously converted into a 1-monoglyceride. Fourth, acylhydrolase catalyzes the conversion of a 1-monoglyceride into glycerol. Fifth, glycerol kinase catalyzes the conversion of glycerol into glycerol 3-phosphate. Sixth, glycerol-3-phosphate dehydrogenase (coloured dark green in the image), localized to the mitochondrial inner membrane, catalyzes the conversion of glycerol 3-phosphate into glycerone phosphate.

## Reactions
1. Water + TG(18:2(9Z,12Z)/18:2(9Z,12Z)/18:0) => DG(18:2(9Z,12Z)/18:2(9Z,12Z)/0:0) + Stearic acid + Hydrogen Ion; enzyme: triacylglycerol lipase (SDP1); EC 3.1.1.3
2. DG(18:2(9Z,12Z)/18:2(9Z,12Z)/0:0) + Water => Linoleic acid + Hydrogen Ion + MG(0:0/18:2(9Z,12Z)/0:0); enzyme: diglyceride lipase (?); EC 3.1.1.34/3.1.1.79
3. MG(0:0/18:2(9Z,12Z)/0:0) => MG(18:2(9Z,12Z)/0:0/0:0); spontaneous
4. Water + MG(18:2(9Z,12Z)/0:0/0:0) => Glycerol + Linoleic acid + Hydrogen Ion; enzyme: acylhydrolase (DSEL); EC 3.1.1.23
5. Glycerol + Adenosine triphosphate <=> Adenosine diphosphate + Hydrogen Ion + Glycerol 3-phosphate; enzyme: glycerol kinase (NHO1); EC 2.7.1.30
6. Transport: Glycerol 3-phosphate [Cytosol] => Glycerol 3-phosphate [Mitochondrial Inner Membrane]; transporter: glycerol 3-phosphate transporter (?)
7. Glycerol 3-phosphate + an electron-transfer quinone => Glycerone phosphate + electron-transfer quinol; enzyme: glycerol-3-phosphate dehydrogenase (SDP6); EC 1.1.5.3

## Linked pathways
diacylglycerol and triacylglycerol biosynthesis via TG(18:2(9Z,12Z)/18:2(9Z,12Z)/18:0)

## Proteins
glycerol kinase (NHO1, Q9M8L4); acylhydrolase (DSEL, O49523); glycerol 3-phosphate transporter (?, Z0Z000); glycerol-3-phosphate dehydrogenase (SDP6, Q9SS48); diglyceride lipase (?, Z0Z000); triacylglycerol lipase (SDP1, Q9LZA6)

## Metabolites
Adenosine diphosphate; Adenosine triphosphate; DG(18:2(9Z,12Z)/18:2(9Z,12Z)/0:0); Glycerol; Glycerol 3-phosphate; Glycerone phosphate; Hydrogen Ion; Linoleic acid; MG(0:0/18:2(9Z,12Z)/0:0); MG(18:2(9Z,12Z)/0:0/0:0); Stearic acid; TG(18:2(9Z,12Z)/18:2(9Z,12Z)/18:0); Water; an electron-transfer quinone; electron-transfer quinol

## References
PMID 22303259, PMID 21477884, PMID 14756771, PMID 12586344